metebolic_model_Methylocystis_parvus (xinlia/BuildGEM): genome-scale metabolic model of an organism or community that the file does not name
File metebolic_model_Methylocystis_parvus.xml in the GitHub repository xinlia/BuildGEM.

The model has 1120 reactions, 1116 metabolites and 794 genes. Metabolites by compartment: cytosol 1047, extracellular space 69.
The model file names no subsystems; reactions are grouped by the subsystem or pathway that their identifiers have in BiGG, VMH, KEGG or MetaCyc, so a group may be only a fragment of its pathway.

Subsystems (reactions, genes):
- Reactions with no subsystem: 131, 175
- Glycerophospholipid metabolism: 92, 15
- Exchange and demand reactions: 72, 0
- Purine metabolism: 60, 38
- Porphyrin and chlorophyll metabolism: 37, 33
- Fatty acid biosynthesis: 37, 25
- Pyrimidine metabolism: 32, 24
- Transport: 31, 33
- Valine, leucine and isoleucine degradation: 24, 24
- Glycolysis / Gluconeogenesis: 21, 28
- Transport, extracellular: 21, 9
- Arginine and proline metabolism: 20, 23
- Phenylalanine, tyrosine and tryptophan biosynthesis: 18, 15
- Glycine, serine and threonine metabolism: 18, 21
- Cysteine and methionine metabolism: 16, 26
- Fatty acid elongation: 14, 11
- Folate biosynthesis: 14, 10
- Alanine, aspartate and glutamate metabolism: 14, 21
- Fatty Acid Degradation: 13, 15
- Cell Envelope Biosynthesis: 13, 10
- Nicotinate and nicotinamide metabolism: 12, 14
- Valine, leucine and isoleucine biosynthesis: 12, 10
- Lysine biosynthesis: 12, 10
- Citrate cycle (TCA cycle): 11, 12
- Glyoxylate and dicarboxylate metabolism: 11, 16
- Transport, Inner Membrane: 11, 7
- Inorganic Ion Transport and Metabolism: 11, 28
- Histidine metabolism: 11, 11
- Pantothenate and CoA biosynthesis: 10, 7
- Riboflavin metabolism: 9, 5
- Pyruvate metabolism: 9, 18
- Alternate Carbon Metabolism: 9, 9
- One carbon pool by folate: 9, 10
- Lipopolysaccharide biosynthesis: 9, 10
- biotin biosynthesis I: 9, 10
- Oxidative Phosphorylation: 8, 13
- Peptidoglycan biosynthesis: 8, 5
- Murein Recycling: 8, 6
- Thiamine metabolism: 8, 7
- Methane metabolism: 7, 6
- Nitrogen metabolism: 7, 18
- Pentose phosphate pathway: 7, 7
- Vitamin B6 metabolism: 7, 8
- Terpenoid backbone biosynthesis: 7, 5
- Ubiquinone and other terpenoid-quinone biosynthesis: 7, 9
- Amino sugar and nucleotide sugar metabolism: 7, 7
- molybdenum cofactor biosynthesis: 7, 6
- Phenylalanine metabolism: 6, 11
- Galactose metabolism: 6, 7
- Fructose and mannose metabolism: 6, 5
- Propanoate metabolism: 5, 9
- Glutathione metabolism: 5, 9
- Streptomycin biosynthesis: 5, 8
- Synthesis and degradation of ketone bodies: 4, 6
- Sulfur metabolism: 4, 4
- Tryptophan metabolism: 4, 1
- Tyrosine metabolism: 4, 4
- Biotin metabolism: 4, 3
- Transport, Vacuolar: 4, 3
- Carbon fixation in photosynthetic organisms: 3, 3
- Citric Acid Cycle: 3, 2
- Lysine degradation: 3, 3
- Glycerolipid metabolism: 3, 3
- Cysteine Metabolism: 3, 5
- Carotenoid biosynthesis: 3, 2
- beta-Alanine metabolism: 3, 3
- D-Alanine metabolism: 3, 4
- superpathway of chorismate metabolism: 3, 4
- D-Glutamine and D-glutamate metabolism: 3, 3
- adenosylcobalamin biosynthesis II (aerobic): 3, 2
- Transport, Outer Membrane Porin: 3, 4
- methanofuran biosynthesis: 3, 3
- Benzoate degradation: 2, 2
- glycerol-3-phosphate to cytochrome bo oxidase electron transfer: 2, 1
- Taurine and hypotaurine metabolism: 2, 6
- Butanoate metabolism: 2, 6
- aerobic respiration I (cytochrome c): 2, 4
- Carbon fixation pathways in prokaryotes: 2, 2
- Amino Acid Metabolism: 2, 5
- Pentose and glucuronate interconversions: 2, 2
- Inositol phosphate metabolism: 2, 2
- Purine and Pyrimidine Biosynthesis: 2, 2
- Starch and sucrose metabolism: 2, 2
- Murein Biosynthesis: 2, 3
- Respiration: 2, 1
- Transport, Nuclear: 2, 1
- long-chain fatty acid activation: 2, 4
- thiazole biosynthesis II (aerobic bacteria): 2, 2
- bis(guanylyl molybdenum cofactor) biosynthesis: 2, 1
- ethylmalonyl-CoA pathway: 2, 3
- Transport, Mitochondrial: 2, 0
- Oxidoreduction of electron transfer metabolites: 1, 15
- ATP biosynthesis: 1, 10
- Amino acids and related molecules: 1, 3
- sedoheptulose bisphosphate bypass: 1, 1
- Transport, Golgi Apparatus: 1, 0
- homospermidine biosynthesis: 1, 1
- (aminomethyl)phosphonate degradation: 1, 1
- Methionine Metabolism: 1, 1
- Tropane, piperidine and pyridine alkaloid biosynthesis: 1, 1
- sporopollenin precursors biosynthesis: 1, 1
- Selenoamino acid metabolism: 1, 2
- poly(ribitol phosphate) wall teichoic acid biosynthesis I (B. subtilis): 1, 2
- L-lysine biosynthesis I: 1, 1
- Peptidoglycan Metabolism: 1, 1
- superoxide radicals degradation: 1, 1
- Aminoacyl-tRNA biosynthesis: 1, 1
- rubber biosynthesis: 1, 1
- glycerol degradation V: 1, 1
- Geraniol degradation: 1, 1
- vancomycin resistance I: 1, 1
- Biosynthesis of unsaturated fatty acids: 1, 1
- L-valine degradation I: 1, 1
- Nucleotide Metabolism: 1, 1
- Aminobenzoate degradation: 1, 1
- superpathway of histidine, purine, and pyrimidine biosynthesis: 1, 1
- 9-decynoate biosynthesis: 1, 3
- Cofactor and Prosthetic Group Metabolism: 1, 1
- muropeptide degradation: 1, 1
- Cofactor and Prosthetic Group Biosynthesis: 1, 1
- Alternate Carbon: 1, 1
- Fatty acid activation: 1, 4
- Nucleotide Salvage Pathway: 1, 1
- ROS Detoxification: 1, 6
- thiamine diphosphate biosynthesis I (E. coli): 1, 1
- L-lysine degradation VII: 1, 0
- cytidylyl molybdenum cofactor biosynthesis: 1, 1
- biotin biosynthesis II: 1, 1
- methyl-coenzyme M oxidation to CO2: 1, 1
- guanylyl molybdenum cofactor biosynthesis: 1, 1
- methanogenesis from H2 and CO2: 1, 3
- pyruvate fermentation to acetate and lactate I: 1, 4
- methylerythritol phosphate pathway I: 1, 1
- lipoate biosynthesis and incorporation III (Bacillus): 1, 1
- glycogen degradation I: 1, 1
- iron reduction and absorption: 1, 0

Biomass reaction GramNegativeBiomass auto biomass: 0.200831 L-Aspartate + 0.427934 L-Alanine + 0.00280616 Ca2+ + 0.00280616 NADP + 0.0250106 core oligosaccharide lipid A + 0.0792636 L-Histidine + 0.00280616 Siroheme + 0.352233 L-Valine + 0.00280616 ACP + 0.00280616 10-Formyltetrahydrofolate + 0.0761465 L-Cysteine + 0.00280616 Co2+ + 0.0250106 Peptidoglycan polymer (n subunits) + 0.00280616 Pyridoxal phosphate + 0.00280616 Heme + 0.00280616 Riboflavin + 0.154519 L-Phenylalanine + 0.120677 L-Tyrosine + 0.00280616 fe3 + 0.00280616 Spermidine + 0.00280616 K+ + 0.00280616 5-Methyltetrahydrofolate + 0.0311453 Phosphatidylglycerol dioctadecanoyl + 0.184355 L-Proline + DNA replication + 0.00280616 S-Adenosyl-L-methionine + 0.0311453 Stearoylcardiolipin (B. subtilis) + 0.241799 L-Isoleucine + 0.00280616 BIOT + 0.00280616 TPP + 0.211073 L-Threonine + 0.0203114 dGTP + 0.00280616 FAD + 0.00280616 Mn2+ + 0.0250106 Bactoprenyl diphosphate + 0.0908319 UTP + 0.246697 L-Arginine + 0.00280616 Calomide + 0.00280616 Menaquinone 8 + 0.285438 L-Lysine + 0.00280616 Ubiquinone-8 + 0.00280616 2-Demethylmenaquinone 8 + 0.00280616 Putrescine + 0.0841036 CTP + 0.00280616 Fe2+ + 0.00280616 UDP-N-acetylglucosamine + 0.00280616 NAD + 0.375389 L-Leucine + 0.00280616 CoA + 0.00280616 Zn2+ + RNA transcription + 0.135407 GTP + 0.200831 L-Asparagine + 0.219088 L-Glutamate + 0.00280616 Sulfate + 0.00280616 Cu2+ + 0.00280616 FMN + 0.0117255 dATP + 0.0311453 phosphatidylethanolamine dioctadecanoyl + 0.00280616 Mg + 0.127801 L-Methionine + 0.0472019 L-Tryptophan + 0.0117255 TTP + Protein biosynthesis + 0.00280616 Cl- + 0.00280616 GSH + 35.5403 H2O + 0.00280616 Tetrahydrofolate + 40.1102 ATP + 0.179456 L-Serine + 0.50987 Glycine + 0.219088 L-Glutamine + 0.0203114 dCTP => 0.00280616 apo-ACP + 39.9972 Phosphate + 40 ADP + 0.00280616 Cobinamide + 0.484592 PPi + 0.00280616 Dimethylbenzimidazole + 40 H+ + 0.0250106 Peptidoglycan polymer (n-1 subunits) + Biomass